# Porphyrin metabolism - Rhodococcus sp. D-6
KEGG pathway rhox00860
Organism: Rhodococcus sp. D-6 (Prokaryotes > Bacteria > Actinomycetota > Rhodococcus)
Genes are placed on KEGG's reference pathway by orthology. The organism may not use every step.
Class: Metabolism > Metabolism of cofactors and vitamins

[Cobalamin biosynthesis, cobyrinate a,c-diamide => cobalamin (module M00122, complete in this genome)]
1) Cob(II)yrinate a,c diamide => Adenosyl cobyrinate a,c diamide. 2 ATP + 2 Cob(II)yrinate a,c diamide + [Reduced NADPH---hemoprotein reductase] <=> 2 Triphosphate + 2 Adenosyl cobyrinate a,c diamide + [Oxidized NADPH---hemoprotein reductase] (R12184, EC 2.5.1.17). Catalysed by cob(I)alamin adenosyltransferase: RBB84_04210; cob(I)alamin adenosyltransferase: cobO (RBB84_15280).
2) Adenosyl cobyrinate a,c diamide => Adenosyl cobyrinate hexaamide. Adenosyl cobyrinate a,c diamide + 4 L-Glutamine + 4 ATP + 4 H2O <=> Adenosyl cobyrinate hexaamide + 4 L-Glutamate + 4 Orthophosphate + 4 ADP (R05225, EC 6.3.5.10). Catalysed by adenosylcobyric acid synthase: RBB84_15315.
3) Adenosyl cobyrinate hexaamide => Adenosyl cobinamide. ATP + Adenosyl cobyrinate hexaamide + (R)-1-Aminopropan-2-ol <=> ADP + Orthophosphate + Adenosyl cobinamide (R07302, EC 6.3.1.10). Catalysed by adenosylcobinamide-phosphate synthase: RBB84_15290.
4) Adenosyl cobinamide => Adenosyl cobinamide phosphate. Adenosyl cobinamide + ATP <=> Adenosyl cobinamide phosphate + ADP (R05221, EC 2.7.1.156). Catalysed by adenosylcobinamide kinase / adenosylcobinamide-phosphate guanylyltransferase: cobU (RBB84_15010). Alternatively: Adenosyl cobinamide + GTP <=> Adenosyl cobinamide phosphate + GDP (R06558, EC 2.7.1.156). Catalysed by adenosylcobinamide kinase / adenosylcobinamide-phosphate guanylyltransferase: cobU.
Alternative to steps 3-4: Adenosyl cobyrinate hexaamide => Adenosyl cobinamide phosphate. Adenosyl cobyrinate hexaamide + D-1-Aminopropan-2-ol O-phosphate + ATP <=> Adenosyl cobinamide phosphate + ADP + Orthophosphate (R06529, EC 6.3.1.10). Catalysed by adenosylcobinamide-phosphate synthase: RBB84_15290.
5) Adenosyl cobinamide phosphate => Adenosine-GDP-cobinamide. Adenosyl cobinamide phosphate + GTP <=> Adenosine-GDP-cobinamide + Diphosphate (R05222, EC 2.7.7.62). Catalysed by adenosylcobinamide kinase / adenosylcobinamide-phosphate guanylyltransferase: cobU.
6) New starting compound: Dimethylbenzimidazole => N1-(5-Phospho-alpha-D-ribosyl)-5,6-dimethylbenzimidazole. Nicotinate D-ribonucleotide + Dimethylbenzimidazole <=> Nicotinate + N1-(5-Phospho-alpha-D-ribosyl)-5,6-dimethylbenzimidazole + H+ (R04148, EC 2.4.2.21). Catalysed by nicotinate-nucleotide--dimethylbenzimidazole phosphoribosyltransferase: cobT (RBB84_09920).
7) N1-(5-Phospho-alpha-D-ribosyl)-5,6-dimethylbenzimidazole => alpha-Ribazole. N1-(5-Phospho-alpha-D-ribosyl)-5,6-dimethylbenzimidazole + H2O <=> alpha-Ribazole + Orthophosphate (R04594, EC 3.1.3.73). Catalysed by ribonuclease H / adenosylcobalamin/alpha-ribazole phosphatase: RBB84_10060.
8) Adenosine-GDP-cobinamide + alpha-Ribazole => Cobamide coenzyme. Cobamide coenzyme + GMP <=> Adenosine-GDP-cobinamide + alpha-Ribazole (R05223, EC 2.7.8.26). Catalysed by adenosylcobinamide-GDP ribazoletransferase: RBB84_09925.

[Heme biosynthesis, bacteria, glutamyl-tRNA => coproporphyrin III => heme (module M00926, complete in this genome)]
1) L-Glutamyl-tRNA(Glu) => (S)-4-Amino-5-oxopentanoate. L-Glutamyl-tRNA(Glu) + NADPH + H+ <=> (S)-4-Amino-5-oxopentanoate + tRNA(Glu) + NADP+ (R04109, EC 1.2.1.70). Catalysed by glutamyl-tRNA reductase: RBB84_14075.
2) (S)-4-Amino-5-oxopentanoate => 5-Aminolevulinate. 5-Aminolevulinate <=> (S)-4-Amino-5-oxopentanoate (R02272, EC 5.4.3.8). Catalysed by glutamate-1-semialdehyde 2,1-aminomutase: RBB84_01355, hemL (RBB84_14040).
3) 5-Aminolevulinate => Porphobilinogen. 2 5-Aminolevulinate <=> Porphobilinogen + 2 H2O (R00036, EC 4.2.1.24). Catalysed by porphobilinogen synthase: hemB (RBB84_14060).
4) Porphobilinogen => Hydroxymethylbilane. 4 Porphobilinogen + H2O <=> Hydroxymethylbilane + 4 Ammonia (R00084, EC 2.5.1.61). Catalysed by hydroxymethylbilane synthase: hemC (RBB84_14070).
5) Hydroxymethylbilane => Uroporphyrinogen III. Hydroxymethylbilane <=> Uroporphyrinogen III + H2O (R03165, EC 4.2.1.75). Catalysed by uroporphyrinogen-III synthase: RBB84_11330; uroporphyrinogen III methyltransferase / synthase: RBB84_14065.
6) Uroporphyrinogen III => Coproporphyrinogen III. Uroporphyrinogen III <=> Coproporphyrinogen III + 4 CO2 (R03197, EC 4.1.1.37). Catalysed by uroporphyrinogen decarboxylase: hemE (RBB84_06080).
7) Coproporphyrinogen III => Coproporphyrin III. Coproporphyrinogen III + 3 Oxygen <=> Coproporphyrin III + 3 Hydrogen peroxide (R04178, EC 1.3.3.15). Catalysed by protoporphyrinogen/coproporphyrinogen III oxidase: RBB84_06085.
8) Coproporphyrin III => Fe-coproporphyrin III. Fe-coproporphyrin III + 2 H+ <=> Coproporphyrin III + Fe2+ (R11329, EC 4.99.1.9). Catalysed by protoporphyrin/coproporphyrin ferrochelatase: RBB84_06885.
9) Fe-coproporphyrin III => Heme. Fe-coproporphyrin III + 2 Hydrogen peroxide <=> Heme + 2 CO2 + 4 H2O (R11522, EC 1.3.98.5). Catalysed by hydrogen peroxide-dependent heme synthase: RBB84_06090.

[Siroheme biosynthesis, glutamyl-tRNA => siroheme (module M00846, complete in this genome)]
1) L-Glutamyl-tRNA(Glu) => (S)-4-Amino-5-oxopentanoate. Reaction R04109 (RBB84_14075), as in step 1 of module M00926.
2) (S)-4-Amino-5-oxopentanoate => 5-Aminolevulinate. Reaction R02272 (RBB84_01355, hemL), as in step 2 of module M00926.
3) 5-Aminolevulinate => Porphobilinogen. Reaction R00036 (hemB), as in step 3 of module M00926.
4) Porphobilinogen => Hydroxymethylbilane. Reaction R00084 (hemC), as in step 4 of module M00926.
5) Hydroxymethylbilane => Uroporphyrinogen III. Reaction R03165 (RBB84_11330, RBB84_14065), as in step 5 of module M00926.
6) Uroporphyrinogen III => Precorrin 2. 2 S-Adenosyl-L-methionine + Uroporphyrinogen III <=> 2 S-Adenosyl-L-homocysteine + Precorrin 2 (R03194, EC 2.1.1.107). Catalysed by uroporphyrin-III C-methyltransferase / precorrin-2 dehydrogenase / sirohydrochlorin ferrochelatase: cobA (RBB84_05425); uroporphyrinogen III methyltransferase / synthase: RBB84_14065.
7) Precorrin 2 => Sirohydrochlorin. Precorrin 2 + NAD+ <=> Sirohydrochlorin + NADH + H+ (R03947, EC 1.3.1.76). Catalysed by uroporphyrin-III C-methyltransferase / precorrin-2 dehydrogenase / sirohydrochlorin ferrochelatase: cobA.
8) Sirohydrochlorin => Siroheme. Siroheme + 2 H+ <=> Fe2+ + Sirohydrochlorin (R02864, EC 4.99.1.4). Catalysed by uroporphyrin-III C-methyltransferase / precorrin-2 dehydrogenase / sirohydrochlorin ferrochelatase: cobA.

[Cobalamin biosynthesis, aerobic, uroporphyrinogen III => precorrin 2 => cobyrinate a,c-diamide (module M00925, partly present)]
1) Uroporphyrinogen III => Precorrin 2. Reaction R03194 (cobA, RBB84_14065), as in step 6 of module M00846.
2) Precorrin 2 => Precorrin 3A. S-Adenosyl-L-methionine + Precorrin 2 <=> S-Adenosyl-L-homocysteine + Precorrin 3A + H+ (R03948, EC 2.1.1.130). Catalysed by precorrin-2 C20-methyltransferase / precorrin-3B C17-methyltransferase: RBB84_15260.
3) Precorrin 3A => Precorrin 3B. Precorrin 3A + Oxygen + NADH + H+ <=> Precorrin 3B + NAD+ + H2O (R05217, EC 1.14.13.83). Catalysed by precorrin-3B synthase: RBB84_08230, RBB84_15250.
4) Precorrin 3B => Precorrin 4. S-Adenosyl-L-methionine + Precorrin 3B <=> S-Adenosyl-L-homocysteine + Precorrin 4 (R05180, EC 2.1.1.131). Catalysed by precorrin-2 C20-methyltransferase / precorrin-3B C17-methyltransferase: RBB84_15260.
5) Precorrin 4 => Precorrin 5. S-Adenosyl-L-methionine + Precorrin 4 <=> S-Adenosyl-L-homocysteine + Precorrin 5 (R05181, EC 2.1.1.133). Catalysed by precorrin-4/cobalt-precorrin-4 C11-methyltransferase: RBB84_15265.
6) Precorrin 5 => Precorrin 6X. Precorrin 6X + Acetate + S-Adenosyl-L-homocysteine <=> Precorrin 5 + S-Adenosyl-L-methionine + H2O (R05219, EC 2.1.1.152). Catalysed by precorrin-6A synthase: cobF (RBB84_15240).
7) Precorrin 6X => Precorrin 6Y. Precorrin 6Y + NADP+ <=> Precorrin 6X + NADPH + H+ (R05150, EC 1.3.1.54). Catalysed by precorrin-6A/cobalt-precorrin-6A reductase: RBB84_15310.
8) Precorrin 6Y => Precorrin 8X. 2 S-Adenosyl-L-methionine + Precorrin 6Y <=> 2 S-Adenosyl-L-homocysteine + Precorrin 8X + CO2 (R05149, EC 2.1.1.132). Catalysed by precorrin-6B C5,15-methyltransferase / cobalt-precorrin-6B C5,C15-methyltransferase: RBB84_15270.
9) Precorrin 8X <=> Hydrogenobyrinate (R05177, EC 5.4.99.61). Catalysed by precorrin-8X/cobalt-precorrin-8 methylmutase: RBB84_15255.
10) Hydrogenobyrinate => Hydrogenobyrinate a,c diamide. Hydrogenobyrinate + 2 L-Glutamine + 2 ATP + 2 H2O <=> Hydrogenobyrinate a,c diamide + 2 Orthophosphate + 2 L-Glutamate + 2 ADP (R05224, EC 6.3.5.9). Catalysed by cobyrinic acid a,c-diamide synthase: RBB84_15285.
11) Hydrogenobyrinate a,c diamide => Cob(II)yrinate a,c diamide. Hydrogenobyrinate a,c diamide + Cobalt ion + ATP + H2O <=> Cob(II)yrinate a,c diamide + Orthophosphate + ADP + H+ (R05227, EC 6.6.1.2). Catalysed by cobaltochelatase CobN: cobN (RBB84_15245).

[Heme biosynthesis, plants and bacteria, glutamate => heme (module M00121, partly present)]
1) L-Glutamate => L-Glutamyl-tRNA(Glu). tRNA(Glu) + L-Glutamate + ATP <=> L-Glutamyl-tRNA(Glu) + Diphosphate + AMP (R05578, EC 6.1.1.17). Catalysed by glutamyl-tRNA synthetase: gltX (RBB84_10595), gluQRS (RBB84_22615).
2) L-Glutamyl-tRNA(Glu) => (S)-4-Amino-5-oxopentanoate. Reaction R04109 (RBB84_14075), as in step 1 of module M00926.
3) (S)-4-Amino-5-oxopentanoate => 5-Aminolevulinate. Reaction R02272 (RBB84_01355, hemL), as in step 2 of module M00926.
4) 5-Aminolevulinate => Porphobilinogen. Reaction R00036 (hemB), as in step 3 of module M00926.
5) Porphobilinogen => Hydroxymethylbilane. Reaction R00084 (hemC), as in step 4 of module M00926.
6) Hydroxymethylbilane => Uroporphyrinogen III. Reaction R03165 (RBB84_11330, RBB84_14065), as in step 5 of module M00926.
7) Uroporphyrinogen III => Coproporphyrinogen III. Reaction R03197 (hemE), as in step 6 of module M00926.
8) Coproporphyrinogen III => Protoporphyrinogen IX. Reaction R03220 or R06895. No gene is listed for this step.
9) Protoporphyrinogen IX => Protoporphyrin. Protoporphyrinogen IX + 3 Oxygen <=> Protoporphyrin + 3 Hydrogen peroxide (R03222, EC 1.3.3.4). Catalysed by protoporphyrinogen/coproporphyrinogen III oxidase: RBB84_06085. Alternatively: Protoporphyrinogen IX + 3 Quinone <=> Protoporphyrin + 3 Hydroquinone (R09489, EC 1.3.5.3). Catalysed by menaquinone-dependent protoporphyrinogen oxidase: RBB84_09060, RBB84_24835.
10) Protoporphyrin => Heme. Protoporphyrin + Fe2+ <=> Heme + 2 H+ (R00310, EC 4.98.1.1). Catalysed by protoporphyrin/coproporphyrin ferrochelatase: RBB84_06885.

[Further reactions]
Cobalt-sirohydrochlorin => Cobalt-factor III. Cobalt-sirohydrochlorin + S-Adenosyl-L-methionine <=> Cobalt-factor III + S-Adenosyl-L-homocysteine (R05808, EC 2.1.1.151). Catalysed by precorrin-2 C20-methyltransferase / precorrin-3B C17-methyltransferase: RBB84_15260.
Cobalt-precorrin 4 => Cobalt-precorrin 5A. Cobalt-precorrin 4 + S-Adenosyl-L-methionine <=> Cobalt-precorrin 5A + S-Adenosyl-L-homocysteine (R05810, EC 2.1.1.271). Catalysed by precorrin-4/cobalt-precorrin-4 C11-methyltransferase: RBB84_15265.
Cobalt-precorrin 6 => Cobalt-dihydro-precorrin 6. Cobalt-precorrin 6 + NADH + H+ <=> Cobalt-dihydro-precorrin 6 + NAD+ (R05812, EC 1.3.1.106). Catalysed by precorrin-6A/cobalt-precorrin-6A reductase: RBB84_15310.
Cobalt-dihydro-precorrin 6 => Cobalt-precorrin 7. Cobalt-dihydro-precorrin 6 + S-Adenosyl-L-methionine <=> Cobalt-precorrin 7 + S-Adenosyl-L-homocysteine + CO2 (R07774, EC 2.1.1.196). Catalysed by precorrin-6B C5,15-methyltransferase / cobalt-precorrin-6B C5,C15-methyltransferase: RBB84_15270.
Cobalt-precorrin 7 => Cobalt-precorrin 8. Cobalt-precorrin 7 + S-Adenosyl-L-methionine <=> Cobalt-precorrin 8 + S-Adenosyl-L-homocysteine (R07775, EC 2.1.1.289). Catalysed by precorrin-6B C5,15-methyltransferase / cobalt-precorrin-6B C5,C15-methyltransferase: RBB84_15270.
Cobalt-precorrin 8 <=> Cobyrinate (R05814, EC 5.4.99.60). Catalysed by precorrin-8X/cobalt-precorrin-8 methylmutase: RBB84_15255.
Cobyrinate => Cob(II)yrinate a,c diamide. Cobyrinate + 2 L-Glutamine + 2 ATP + 2 H2O <=> Cob(II)yrinate a,c diamide + 2 L-Glutamate + 2 ADP + 2 Orthophosphate (R05815, EC 6.3.5.11). Catalysed by cobyrinic acid a,c-diamide synthase: RBB84_15285.
Cob(I)yrinate a,c diamide => Adenosyl cobyrinate a,c diamide. Cob(I)yrinate a,c diamide + ATP <=> Adenosyl cobyrinate a,c diamide + Triphosphate (R05220, EC 2.5.1.17). Catalysed by cob(I)alamin adenosyltransferase: RBB84_04210; cob(I)alamin adenosyltransferase: cobO.
Uroporphyrinogen I => Coproporphyrinogen I. Uroporphyrinogen I <=> Coproporphyrinogen I + 4 CO2 (R04972, EC 4.1.1.37). Catalysed by uroporphyrinogen decarboxylase: hemE.
Protoporphyrin => Magnesium protoporphyrin. ATP + Protoporphyrin + Magnesium cation + H2O <=> ADP + Orthophosphate + Magnesium protoporphyrin + 2 H+ (R03877, EC 6.6.1.1). Catalysed by magnesium chelatase subunit D: RBB84_15275; magnesium chelatase subunit I: RBB84_00910.
Fe2+ => Fe3+. Oxygen + 4 Fe2+ + 4 H+ <=> 4 Fe3+ + 2 H2O (R00078, EC 1.16.3.1). Catalysed by bacterioferritin: bfr (RBB84_20245); bacterioferritin B: RBB84_21815; multicopper oxidase: RBB84_21705.
Biliverdin => Bilirubin. Bilirubin + Oxidised coenzyme F420-(gamma-Glu)n <=> Biliverdin + Reduced coenzyme F420-(gamma-Glu)n (R12481, EC 1.3.98.-). Catalysed by F420H(2)-dependent biliverdin reductase: RBB84_14495.
Heme => Heme O. Heme + H2O + trans,trans-Farnesyl diphosphate <=> Heme O + Diphosphate (R07411, EC 2.5.1.141). Catalysed by heme o synthase: RBB84_06750.
Heme O => Heme A. Heme O + H2O + 2 Acceptor <=> Heme A + 2 Reduced acceptor (R07412, EC 1.17.99.9). Catalysed by heme a synthase: RBB84_06765.
Heme => Biliverdin + Fe2+. Heme + 6 Reduced ferredoxin + 3 Oxygen + 6 H+ <=> Biliverdin + Fe2+ + CO + 6 Oxidized ferredoxin + 3 H2O (R11579, EC 1.14.15.20). Catalysed by heme oxygenase (biliverdin-producing, ferredoxin): RBB84_07065.
Cob(I)alamin => Cobamide coenzyme. ATP + Cob(I)alamin <=> Triphosphate + Cobamide coenzyme (R01492, EC 2.5.1.17). Catalysed by cob(I)alamin adenosyltransferase: RBB84_04210; cob(I)alamin adenosyltransferase: cobO.
Cobinamide => Adenosyl cobinamide. ATP + Cobinamide <=> Triphosphate + Adenosyl cobinamide (R07268, EC 2.5.1.17). Catalysed by cob(I)alamin adenosyltransferase: RBB84_04210; cob(I)alamin adenosyltransferase: cobO.

[Modules complete in this genome]
Cobalamin biosynthesis, cobyrinate a,c-diamide => cobalamin (M00122)
Siroheme biosynthesis, glutamyl-tRNA => siroheme (M00846)
Heme biosynthesis, bacteria, glutamyl-tRNA => coproporphyrin III => heme (M00926)
